Veillonella_7 (cgj-tang/MAMBO_MCMC_run): Citrate cycle (TCA cycle)
Organism: an organism or community that the file does not name
3 reactions and 5 genes.
The model file names no subsystems; reactions are grouped by the subsystem or pathway that their identifiers have in BiGG, VMH, KEGG or MetaCyc, so a group may be only a fragment of its pathway.

- NAD + L-Malate ⇌ NADH + Oxaloacetate + H+ in the cytosol_0. (S)-malate:NAD+ oxidoreductase (EC 1.1.1.299, 1.1.1.37), encoded by kb|g.2971.peg.604.
- ATP + Pyruvate + H2CO3 ⇌ ADP + Phosphate + Oxaloacetate + H+ in the cytosol_0. Pyruvate:carbon-dioxide ligase (ADP-forming) (EC 6.4.1.1), encoded by kb|g.2971.peg.1887.
- L-Malate ⇌ H2O + Fumarate in the cytosol_0. (S)-Malate hydro-lyase (EC 4.2.1.2), encoded by (kb|g.2971.peg.1689) or ((kb|g.2971.peg.416) or (kb|g.2971.peg.333)).

Genes: kb|g.2971.peg.604, kb|g.2971.peg.1689, kb|g.2971.peg.416, kb|g.2971.peg.333, kb|g.2971.peg.1887